AGORA2 Escherichia coli P0298942 12: Butanoate metabolism
Organism: Escherichia coli P0298942 12
9 reactions and 10 genes.

1. (S)-3-Hydroxybutanoyl-coa[c] 3-epimerase, EC 5.1.2.3
   (S)-3-hydroxybutanoyl-CoA(4-) <=> (R)-3-hydroxybutanoyl-CoA(4-)  (cytosol)
   Genes: ECP029894212_RS04690 or ECP029894212_RS12195
   MetaNetX MNXR6494

2. Acetyl-CoA:acetoacetyl-CoA transferase, reversible, EC 2.8.3.8
   Acetoacetyl-CoA + Acetate <=> Acetoacetate + Acetyl-CoA  (cytosol)
   Genes: (ECP029894212_RS15525 or ECP029894212_RS12695) and (ECP029894212_RS12700 or ECP029894212_RS15525)
   MetaNetX MNXR340

3. (R)-3-Hydroxybutanoate:NAD+ oxidoreductase, EC 1.1.1.30
   (R)-3-hydroxybutyrate + Nicotinamide adenine dinucleotide <=> Acetoacetate + proton + Nicotinamide adenine dinucleotide - reduced  (cytosol)
   Genes: ECP029894212_RS10415
   MetaNetX MNXR943

4. Acetyl-CoA:butyrate-CoA transferase, reversible, EC 2.8.3.8
   Acetate + Butanoyl-CoA <=> Acetyl-CoA + Butyrate  (cytosol)
   Genes: (ECP029894212_RS12700 or ECP029894212_RS15525) and (ECP029894212_RS12695 or ECP029894212_RS15525)
   MetaNetX MNXR980

5. glutaryl-CoA dehydrogenase, EC 1.3.8.6
   Flavin adenine dinucleotide oxidized + glutaryl-CoA(5-) + proton => crotonoyl-CoA(4-) + Carbon dioxide + Flavin adenine dinucleotide reduced  (cytosol)
   MetaNetX MNXR83034

6. acyl-CoA dehydrogenase (butanoyl-CoA), EC 1.3.8.1
   crotonoyl-CoA(4-) + proton + Nicotinamide adenine dinucleotide - reduced <=> Butanoyl-CoA + Nicotinamide adenine dinucleotide  (cytosol)
   Genes: ECP029894212_RS22435
   MetaNetX MNXR410

7. malate decarboxylating oxidoreductase (decarboxylating), EC 1.1.1.83
   D-Malate + Nicotinamide adenine dinucleotide => Carbon dioxide + Nicotinamide adenine dinucleotide - reduced + Pyruvate  (cytosol)
   Genes: ECP029894212_RS14940 and ECP029894212_RS14940
   MetaNetX MNXR3382

8. succinate-semialdehyde dehydrogenase (NAD), reversible, EC 1.2.1.16, 1.2.1.24
   Water + Nicotinamide adenine dinucleotide + Succinic semialdehyde <=> 2 proton + Nicotinamide adenine dinucleotide - reduced + Succinate  (cytosol)
   Genes: ECP029894212_RS16190
   MetaNetX MNXR4909

9. succinate-semialdehyde dehydrogenase (NADP), reversible, EC 1.2.1.16
   Water + Nicotinamide adenine dinucleotide phosphate + Succinic semialdehyde <=> 2 proton + Nicotinamide adenine dinucleotide phosphate - reduced + Succinate  (cytosol)
   Genes: ECP029894212_RS10790
   MetaNetX MNXR4910